Protein assembly in Homo sapiens
Subsystem of ecModel_batch (SysBioChalmers/EnzymeConstrained_humanModels), a genome-scale metabolic model of Homo sapiens. It holds 6 reactions and 1 gene.

1. HMR_5156
   261 ATP + 3 glycyl-tRNA(gly) + 348 H2O + 3 L-alanyl-tRNA(ala) + L-arginyl-tRNA(arg) + L-asparaginyl-tRNA(asn) + 13 L-aspartyl-tRNA(asp) + L-cysteinyl-tRNA(cys) + 3 L-glutaminyl-tRNA(gln) + 9 L-glutamyl-tRNA(glu) + L-histidyl-tRNA(his) + 8 L-isoleucyl-tRNA(ile) + 10 L-leucyl-tRNA(leu) + 7 L-lysyl-tRNA(lys) + 5 L-methionyl-tRNA(met) + 3 L-phenylalanyl-tRNA(phe) + 5 L-prolyl-tRNA(pro) + 3 L-seryl-tRNA(ser) + L-threonyl-tRNA(thr) + 4 L-tyrosyl-tRNA(tyr) + 6 L-valyl-tRNA(val) => 261 ADP + mitoApo-[ACP] + 261 Pi + 3 tRNA(ala) + tRNA(arg) + tRNA(asn) + 13 tRNA(asp) + tRNA(cys) + 3 tRNA(gln) + 9 tRNA(glu) + 3 tRNA(gly) + tRNA(his) + 8 tRNA(ile) + 10 tRNA(leu) + 7 tRNA(lys) + 5 tRNA(met) + 3 tRNA(phe) + 5 tRNA(pro) + 3 tRNA(ser) + tRNA(thr) + 4 tRNA(tyr) + 6 tRNA(val)  (cytosol)

2. HMR_5169
   855 ATP + 21 glycyl-tRNA(gly) + 1140 H2O + 21 L-alanyl-tRNA(ala) + 20 L-arginyl-tRNA(arg) + 11 L-asparaginyl-tRNA(asn) + 10 L-aspartyl-tRNA(asp) + 5 L-cysteinyl-tRNA(cys) + 17 L-glutaminyl-tRNA(gln) + 22 L-glutamyl-tRNA(glu) + 6 L-histidyl-tRNA(his) + 10 L-isoleucyl-tRNA(ile) + 31 L-leucyl-tRNA(leu) + 19 L-lysyl-tRNA(lys) + 12 L-methionyl-tRNA(met) + 6 L-phenylalanyl-tRNA(phe) + 12 L-prolyl-tRNA(pro) + 20 L-seryl-tRNA(ser) + 12 L-threonyl-tRNA(thr) + 5 L-tryptophanyl-tRNA(trp) + 4 L-tyrosyl-tRNA(tyr) + 21 L-valyl-tRNA(val) => 855 ADP + 855 Pi + STAR + 21 tRNA(ala) + 20 tRNA(arg) + 11 tRNA(asn) + 10 tRNA(asp) + 5 tRNA(cys) + 17 tRNA(gln) + 22 tRNA(glu) + 21 tRNA(gly) + 6 tRNA(his) + 10 tRNA(ile) + 31 tRNA(leu) + 19 tRNA(lys) + 12 tRNA(met) + 6 tRNA(phe) + 12 tRNA(pro) + 20 tRNA(ser) + 12 tRNA(thr) + 5 tRNA(trp) + 4 tRNA(tyr) + 21 tRNA(val)  (cytosol)

3. HMR_5170
   579 ATP + 13 glycyl-tRNA(gly) + 772 H2O + 10 L-alanyl-tRNA(ala) + 4 L-arginyl-tRNA(arg) + 3 L-asparaginyl-tRNA(asn) + 9 L-aspartyl-tRNA(asp) + 8 L-cysteinyl-tRNA(cys) + 4 L-glutaminyl-tRNA(gln) + 11 L-glutamyl-tRNA(glu) + 3 L-histidyl-tRNA(his) + 12 L-isoleucyl-tRNA(ile) + 28 L-leucyl-tRNA(leu) + 11 L-lysyl-tRNA(lys) + 4 L-methionyl-tRNA(met) + 5 L-phenylalanyl-tRNA(phe) + 19 L-prolyl-tRNA(pro) + 20 L-seryl-tRNA(ser) + 10 L-threonyl-tRNA(thr) + 3 L-tryptophanyl-tRNA(trp) + 4 L-tyrosyl-tRNA(tyr) + 12 L-valyl-tRNA(val) => 579 ADP + GM2A + 579 Pi + 10 tRNA(ala) + 4 tRNA(arg) + 3 tRNA(asn) + 9 tRNA(asp) + 8 tRNA(cys) + 4 tRNA(gln) + 11 tRNA(glu) + 13 tRNA(gly) + 3 tRNA(his) + 12 tRNA(ile) + 28 tRNA(leu) + 11 tRNA(lys) + 4 tRNA(met) + 5 tRNA(phe) + 19 tRNA(pro) + 20 tRNA(ser) + 10 tRNA(thr) + 3 tRNA(trp) + 4 tRNA(tyr) + 12 tRNA(val)  (cytosol)

4. HMR_5171
   975 ATP + 28 glycyl-tRNA(gly) + 1300 H2O + 38 L-alanyl-tRNA(ala) + 23 L-arginyl-tRNA(arg) + 5 L-asparaginyl-tRNA(asn) + 14 L-aspartyl-tRNA(asp) + 6 L-cysteinyl-tRNA(cys) + 7 L-glutaminyl-tRNA(gln) + 15 L-glutamyl-tRNA(glu) + 10 L-histidyl-tRNA(his) + 6 L-isoleucyl-tRNA(ile) + 37 L-leucyl-tRNA(leu) + 14 L-lysyl-tRNA(lys) + 14 L-methionyl-tRNA(met) + 10 L-phenylalanyl-tRNA(phe) + 26 L-prolyl-tRNA(pro) + 25 L-seryl-tRNA(ser) + 10 L-threonyl-tRNA(thr) + 3 L-tryptophanyl-tRNA(trp) + 14 L-tyrosyl-tRNA(tyr) + 20 L-valyl-tRNA(val) => 975 ADP + apocytochrome-C + 975 Pi + 38 tRNA(ala) + 23 tRNA(arg) + 5 tRNA(asn) + 14 tRNA(asp) + 6 tRNA(cys) + 7 tRNA(gln) + 15 tRNA(glu) + 28 tRNA(gly) + 10 tRNA(his) + 6 tRNA(ile) + 37 tRNA(leu) + 14 tRNA(lys) + 14 tRNA(met) + 10 tRNA(phe) + 26 tRNA(pro) + 25 tRNA(ser) + 10 tRNA(thr) + 3 tRNA(trp) + 14 tRNA(tyr) + 20 tRNA(val)  (cytosol)

5. DM_PROTEIN
   [protein] [cytosol] => [protein] [boundary] Closed in the default model.

6. (No1) (HMR_5166No1)
   801 ATP [cytosol] + 11 glycyl-tRNA(gly) [cytosol] + 1068 H2O [cytosol] + 23 L-alanyl-tRNA(ala) [cytosol] + 17 L-arginyl-tRNA(arg) [cytosol] + 5 L-asparaginyl-tRNA(asn) [cytosol] + 16 L-aspartyl-tRNA(asp) [cytosol] + 19 L-glutaminyl-tRNA(gln) [cytosol] + 30 L-glutamyl-tRNA(glu) [cytosol] + 6 L-histidyl-tRNA(his) [cytosol] + 41 L-leucyl-tRNA(leu) [cytosol] + 22 L-lysyl-tRNA(lys) [cytosol] + 4 L-methionyl-tRNA(met) [cytosol] + 8 L-phenylalanyl-tRNA(phe) [cytosol] + 10 L-prolyl-tRNA(pro) [cytosol] + 16 L-seryl-tRNA(ser) [cytosol] + 12 L-threonyl-tRNA(thr) [cytosol] + 5 L-tryptophanyl-tRNA(trp) [cytosol] + 7 L-tyrosyl-tRNA(tyr) [cytosol] + 15 L-valyl-tRNA(val) [cytosol] + 0.049603 prot_P13497 [extracellular] => 801 ADP [cytosol] + apoA1 [cytosol] + 801 Pi [cytosol] + 23 tRNA(ala) [cytosol] + 17 tRNA(arg) [cytosol] + 5 tRNA(asn) [cytosol] + 16 tRNA(asp) [cytosol] + 19 tRNA(gln) [cytosol] + 30 tRNA(glu) [cytosol] + 11 tRNA(gly) [cytosol] + 6 tRNA(his) [cytosol] + 41 tRNA(leu) [cytosol] + 22 tRNA(lys) [cytosol] + 4 tRNA(met) [cytosol] + 8 tRNA(phe) [cytosol] + 10 tRNA(pro) [cytosol] + 16 tRNA(ser) [cytosol] + 12 tRNA(thr) [cytosol] + 5 tRNA(trp) [cytosol] + 7 tRNA(tyr) [cytosol] + 15 tRNA(val) [cytosol]
   Genes: BMP1